Cardiolipin Biosynthesis CL(8:0/i-13:0/i-16:0/i-19:0) (SMP0378279)

Organism: Homo sapiens
Category: Metabolite Pathway / Metabolic

Reactions among these elements:
1. Dihydroxyacetone phosphate + NADH => Glycerol 3-phosphate + NAD; catalysed by Glycerol-3-phosphate dehydrogenase [NAD(+)], cytoplasmic (GPD1)
2. Octanoyl-CoA + Glycerol 3-phosphate => Coenzyme A + LysoPA(8:0/0:0); catalysed by Glycerol-3-phosphate acyltransferase (GPAM)
3. LysoPA(8:0/0:0) + Isotridecanoyl-CoA => Coenzyme A + PA(8:0/i-13:0); catalysed by 1-Acyl-sn-glycerol-3-phosphate acyltransferase epsilon

Proteins:
Glycerol-3-phosphate dehydrogenase [NAD(+)], cytoplasmic (GPD1, P21695); 1-Acyl-sn-glycerol-3-phosphate acyltransferase epsilon (AGPAT5, Q9NUQ2); Phosphatidate cytidylyltransferase 2 (CDS2, O95674); CDP-diacylglycerol--glycerol-3-phosphate 3-phosphatidyltransferase, mitochondrial (PGS1, Q32NB8); Phosphatidylglycerophosphatase and protein-tyrosine phosphatase 1 (PTPMT1, Q8WUK0); Cardiolipin synthase (CRLS1, Q9UJA2); Glycerol-3-phosphate acyltransferase

Genes in the diagram:
GPAM

Metabolites:
CDP-DG(i-16:0/i-19:0); Coenzyme A; Cytidine monophosphate; Cytidine triphosphate; Dihydroxyacetone phosphate; Glycerol 3-phosphate; Hydrogen Ion; Isotridecanoyl-CoA; LysoPA(8:0/0:0); NAD; NADH; Octanoyl-CoA; PA(8:0/i-13:0); PG(16:0/16:0); Phosphate; Pyrophosphate; Water

Description:
Cardiolipin (CL) is an important component of the inner mitochondrial membrane where it constitutes about 20% of the total lipid composition. It is essential for the optimal function of numerous enzymes that are involved in mitochondrial energy metabolism (Wikipedia). Cardiolipin biosynthesis occurs mainly in the mitochondria, but there also exists an alternative synthesis route for CDP-diacylglycerol that takes place in the endoplasmic reticulum. This second route may supplement this pathway. All membrane-localized enzymes are coloured dark green in the image. First, dihydroxyacetone phosphate (or glycerone phosphate) from glycolysis is used by the cytosolic enzyme glycerol-3-phosphate dehydrogenase [NAD(+)] to synthesize sn-glycerol 3-phosphate. Second, the mitochondrial outer membrane enzyme glycerol-3-phosphate acyltransferase esterifies an acyl-group to the sn-1 position of sn-glycerol 3-phosphate to form 1-acyl-sn-glycerol 3-phosphate (lysophosphatidic acid or LPA). Third, the enzyme 1-acyl-sn-glycerol-3-phosphate acyltransferase converts LPA into phosphatidic acid (PA or 1,2-diacyl-sn-glycerol 3-phosphate) by esterifying an acyl-group to the sn-2 position of the glycerol backbone. PA is then transferred to the inner mitochondrial membrane to continue cardiolipin synthesis. Fourth, magnesium-dependent phosphatidate cytidylyltransferase catalyzes the conversion of PA into CDP-diacylglycerol. Fifth, CDP-diacylglycerol--glycerol-3-phosphate 3-phosphatidyltransferase synthesizes phosphatidylglycerophosphate (PGP). Sixth, phosphatidylglycerophosphatase and protein-tyrosine phosphatase dephosphorylates PGP to form phosphatidylglycerol (PG). Last, cardiolipin synthase catalyzes the synthesis of cardiolipin by transferring a phosphatidyl group from a second CDP-diacylglycerol to PG. It requires a divalent metal cation cofactor.

References:
PMID 16678169, PMID 21173190, PMID 22409430, PMID 16460752, PMID 24549054, PMID 7772607, PMID 14702039, PMID 17974005